m9-EX_glc__D_e:10.0-EX_gly_e:3.33Context_Model (extrevaro/e-merlin): Arginine and proline metabolism
Organism: Escherichia coli str. K-12 substr. MG1655
32 reactions and 36 genes.
The model file names no subsystems; reactions are grouped by the subsystem or pathway that their identifiers have in BiGG, VMH, KEGG or MetaCyc, so a group may be only a fragment of its pathway.

reaction | equation | compartment | EC | gene rule | PMID
4-aminobutyrate transaminase | 4-Aminobutanoate + 2-Oxoglutarate → L-Glutamate + Succinic semialdehyde | cytosol | 2.6.1.19 | puuE [b1302] or gabT [b2662] | -
N-acetylglutamate synthase | Acetyl-CoA + L-Glutamate → N-Acetyl-L-glutamate + CoA + H+ | cytosol | 2.3.1.1 | argA [b2818] | -
Acetylglutamate kinase | N-Acetyl-L-glutamate + ATP C10H12N5O13P3 → N-Acetyl-L-glutamyl 5-phosphate + ADP C10H12N5O10P2 | cytosol | 2.7.2.8 | argB [b3959] | -
N-acetyl-g-glutamyl-phosphate reductase | N-Acetyl-L-glutamate 5-semialdehyde + NADP+ + Phosphate ⇌ N-Acetyl-L-glutamyl 5-phosphate + H+ + NADPH | cytosol | 1.2.1.38 | argC [b3958] | -
Acetylornithine transaminase | N2-Acetyl-L-ornithine + 2-Oxoglutarate ⇌ N-Acetyl-L-glutamate 5-semialdehyde + L-Glutamate | cytosol | 2.6.1.11 | astC [b1748] or argD [b3359] | -
Glutamate 5-kinase | ATP C10H12N5O13P3 + L-Glutamate → ADP C10H12N5O10P2 + L-Glutamate 5-phosphate | cytosol | 2.7.2.11 | proB [b0242] | -
Glutamate-5-semialdehyde dehydrogenase | L-Glutamate 5-phosphate + H+ + NADPH → L-Glutamate 5-semialdehyde + NADP+ + Phosphate | cytosol | 1.2.1.41 | proA [b0243] | -
L-glutamate 5-semialdehyde dehydratase (spontaneous) | L-Glutamate 5-semialdehyde → 1-Pyrroline-5-carboxylate + H2O + H+ | cytosol | - | none (spontaneous) | -
1-pyrroline-5-carboxylate dehydrogenase | 1-Pyrroline-5-carboxylate + 2 H2O + NAD+ → L-Glutamate + H+ + NADH | cytosol | 1.2.1.88, 1.5.1.12 | putA [b1014] | -
Pyrroline-5-carboxylate reductase | 1-Pyrroline-5-carboxylate + 2 H+ + NADPH → NADP+ + L-Proline | cytosol | 1.5.1.2 | proC [b0386] | -
Proline dehydrogenase | FAD + L-Proline → 1-Pyrroline-5-carboxylate + FADH2 + H+ | cytosol | 1.5.-.-, 1.5.99.8 | putA [b1014] | -
Gamma-hydroxybutyrate dehydrogenase (NADH) | H+ + NADH + Succinic semialdehyde ⇌ Gamma-hydroxybutyrate + NAD+ | cytosol | 1.1.1.61 | yihU [b3882] | -
Succinate-semialdehyde dehydrogenase (NAD) | H2O + NAD+ + Succinic semialdehyde → 2 H+ + NADH + Succinate | cytosol | 1.2.1.16, 1.2.1.24 | sad [b1525] | -
Succinate-semialdehyde dehydrogenase (NADP) | H2O + NADP+ + Succinic semialdehyde → 2 H+ + NADPH + Succinate | cytosol | 1.2.1.16, 1.2.1.79 | sad [b1525] or gabD [b2661] | -
Acetylornithine deacetylase | N2-Acetyl-L-ornithine + H2O → Acetate + Ornithine | cytosol | 3.5.1.14, 3.5.1.16 | argE [b3957] | -
Ornithine Decarboxylase | H+ + Ornithine → CO2 + Putrescine | cytosol | 4.1.1.17 | speF [b0693] or speC [b2965] | -
Spermidine synthase | S-Adenosylmethioninamine + Putrescine → 5-Methylthioadenosine + H+ + Spermidine | cytosol | 2.5.1.16 | speE [b0121] | -
Methylthioadenosine nucleosidase | 5-Methylthioadenosine + H2O → 5-Methylthio-D-ribose + Adenine | cytosol | 3.2.2.16, 3.2.2.9 | mtn [b0159] | -
Spermidine acetyltransferase | Acetyl-CoA + Spermidine → N1-Acetylspermidine + CoA + H+ | cytosol | 2.3.1.57 | speG [b1584] | -
Spermidine acetyltransferase (N8) | Acetyl-CoA + Spermidine → CoA + H+ + N8-Acetylspermidine | cytosol | 2.3.1.57, 2.6.1.29 | speG [b1584] | -
Ornithine carbamoyltransferase | Carbamoyl phosphate + Ornithine ⇌ L-Citrulline + H+ + Phosphate | cytosol | 2.1.3.3 | argF [b0273] or argI [b4254] | -
Argininosuccinate synthase | L-Aspartate + ATP C10H12N5O13P3 + L-Citrulline → AMP C10H12N5O7P + N(omega)-(L-Arginino)succinate + H+ + Diphosphate | cytosol | 6.3.4.5 | argG [b3172] | -
Argininosuccinate lyase | N(omega)-(L-Arginino)succinate ⇌ L-Arginine + Fumarate | cytosol | 4.3.2.1 | argH [b3960] | -
Arginine decarboxylase | L-Arginine + H+ → Agmatine + CO2 | cytosol | 4.1.1.19 | adiA [b4117] | -
Adenosylmethionine decarboxylase | S-Adenosyl-L-methionine + H+ → S-Adenosylmethioninamine + CO2 | cytosol | 4.1.1.50 | speD [b0120] | -
Aminopropylcadaverine synthase | 1,5-Diaminopentane + S-Adenosylmethioninamine → 5-Methylthioadenosine + H+ + N-3-aminopropyl-1,5-diaminopentane | cytosol | 2.5.1, 2.5.1.16 | speE [b0121] | -
Aminopeptidase (pro-gly) | H2O + L-Prolinylglycine → Glycine + L-Proline | cytosol | - | pepD [b0237] or pepN [b0932] or pepB [b2523] or pepA [b4260] | -
Carbamoyl-phosphate synthase (glutamine-hydrolysing) | 2 ATP C10H12N5O13P3 + L-Glutamine + H2O + Bicarbonate → 2 ADP C10H12N5O10P2 + Carbamoyl phosphate + L-Glutamate + 2 H+ + Phosphate | cytosol | 6.3.5.5 | carA [b0032] and carB [b0033] | -
Arginine decarboxylase | L-Arginine + H+ → Agmatine + CO2 | periplasm | 4.1.1.19 | speA [b2938] | -
Succinylarginine dihydrolase | 2 H2O + 2 H+ + N2-Succinyl-L-arginine → CO2 + 2 Ammonium + N2-Succinyl-L-ornithine | cytosol | 3.5.3.23 | astB [b1745] | -
Succinylglutamic semialdehyde dehydrogenase | H2O + NAD+ + N2-Succinyl-L-glutamate 5-semialdehyde → 2 H+ + NADH + N2-Succinyl-L-glutamate | cytosol | 1.2.1.71 | astD [b1746] | -
Succinylglutamate desuccinylase | H2O + N2-Succinyl-L-glutamate → L-Glutamate + Succinate | cytosol | 3.5.1.96 | astE [b1744] | -